MetaCyc:D-galactose detoxification in an organism or community that the file does not name
Subsystem of Model Exported from COBRA Toolbox (emilpaulitz/PCM), a genome-scale metabolic model of an organism or community that the file does not name. It holds 3 reactions and 1 gene.

reaction | equation | compartment | EC | gene rule | PMID
UDPG epimerase | UDP-Glucose <-> UDP-alpha-D-galactose | chloroplast | 5.1.3.2 | ATCol_0_2G43510 | -
UTP:alpha-D-galactose-1-phosphate uridylyltransferase | Uridine triphosphate + alpha-D-Galactose 1-phosphate <-> Diphosphate, Pyrophosphate + UDP-alpha-D-galactose + H+, proton | chloroplast | 2.7.7.10, 2.7.7.64 | - | -
ATP:alpha-D-galactose 1-phosphotransferase | Adenosine 5-triphosphate + H+, proton + alpha-D-Galactose <-> Adenosine 5-diphosphate + alpha-D-Galactose 1-phosphate | chloroplast | 2.7.1.6 | - | -